CA1 (SystemsBioinformatics/pub-data): Fatty acid synthesis
Organism: an organism or community that the file does not name
13 reactions and 4 genes.
The model file names no subsystems; reactions are grouped by the subsystem or pathway that their identifiers have in BiGG, VMH, KEGG or MetaCyc, so a group may be only a fragment of its pathway.

1. Fatty acid biosynthesis (n-C10:0) (R_C100SN)
   11 H+ + 8 NADPH + Acetoacetyl-ACP + 3 Malonyl-[acyl-carrier protein] -> 4 H2O + 8 NADP+ + 3 CO2 + 3 Acyl carrier protein + Decanoyl-ACP (n-C10:0ACP)  (cytosol)
   Genes: (BP0813 and BP3306) or (BP2554 and BP3306)
   Note: MetaNetX (MNX) Equation: MNXR81845

2. Fatty acid biosynthesis (n-C12:0) (R_FASC120ACP)
   3 H+ + 2 NADPH + Malonyl-[acyl-carrier protein] + Decanoyl-ACP (n-C10:0ACP) -> H2O + 2 NADP+ + CO2 + Acyl carrier protein + Dodecanoyl-ACP (n-C12:0ACP)  (cytosol)
   Genes: (BP0813 and BP3306) or (BP2554 and BP3306)
   Note: MetaNetX (MNX) Equation: MNXR68938

3. Fatty acid biosynthesis (n-C14:0) (R_FASC140ACP)
   3 H+ + 2 NADPH + Malonyl-[acyl-carrier protein] + Dodecanoyl-ACP (n-C12:0ACP) -> H2O + 2 NADP+ + CO2 + Acyl carrier protein + Myristoyl-ACP (n-C14:0ACP)  (cytosol)
   Genes: (BP0813 and BP3306) or (BP2554 and BP3306)
   Note: MetaNetX (MNX) Equation: MNXR55397

4. Fatty acid biosynthesis (n-C16:0) (R_FASC160ACP)
   3 H+ + 2 NADPH + Malonyl-[acyl-carrier protein] + Myristoyl-ACP (n-C14:0ACP) -> H2O + 2 NADP+ + CO2 + Acyl carrier protein + Palmitoyl-ACP (n-C16:0ACP)  (cytosol)
   Genes: (BP0813 and BP3306) or (BP2554 and BP3306)
   Note: MetaNetX (MNX) Equation: MNXR47380

5. Fatty acid biosynthesis (n-C18:0) (R_FASC180ACP)
   3 H+ + 2 NADPH + Malonyl-[acyl-carrier protein] + Palmitoyl-ACP (n-C16:0ACP) -> H2O + 2 NADP+ + CO2 + Acyl carrier protein + Octadecanoyl-ACP (n-C18:0ACP)  (cytosol)
   Genes: (BP0813 and BP3306) or (BP2554 and BP3306)
   Note: MetaNetX (MNX) Equation: MNXR47382

6. Fatty acid biosynthesis (n-C18:1) (R_FASC181ACP)
   2 H+ + NADPH + Malonyl-[acyl-carrier protein] + Palmitoyl-ACP (n-C16:0ACP) -> H2O + NADP+ + CO2 + Acyl carrier protein + Cis-octadec-11-enoyl-[acyl-carrier protein] (n-C18:1)  (cytosol)
   Genes: (BP0813 and BP3306) or (BP2554 and BP3306)
   Note: MetaNetX (MNX) Equation: MNXR82778

7. KAS HP2 (R_KAS_HP2)
   2 H+ + NADPH + Malonyl-[acyl-carrier protein] + Palmitoyl-ACP (n-C16:0ACP) -> NADP+ + CO2 + Acyl carrier protein + (R)-3-Hydroxyoctadecanoyl-[acyl-carrier protein]  (cytosol)
   Genes: (BP0813 and BP3306) or (BP2554 and BP3306)
   Note: MetaNetX (MNX) Equation: MNXR69297

8. Fatty acid biosynthesis (n-C16:1) (R_FASC161ACP)
   2 H+ + NADPH + Malonyl-[acyl-carrier protein] + Myristoyl-ACP (n-C14:0ACP) -> H2O + NADP+ + CO2 + Acyl carrier protein + Cis-hexadec-9-enoyl-[acyl-carrier protein] (n-C16:1)  (cytosol)
   Genes: (BP0813 and BP3306) or (BP2554 and BP3306)
   Note: MetaNetX (MNX) Equation: MNXR82777

9. KAS HP (R_KAS_HP)
   2 H+ + NADPH + Malonyl-[acyl-carrier protein] + Myristoyl-ACP (n-C14:0ACP) -> NADP+ + CO2 + Acyl carrier protein + R-3-hydroxypalmitoyl-[acyl-carrier protein]  (cytosol)
   Genes: (BP0813 and BP3306) or (BP2554 and BP3306)
   Note: MetaNetX (MNX) Equation: MNXR47404

10. Fatty acid biosynthesis (n-C14:1) (R_FASC141ACP)
   2 H+ + NADPH + Malonyl-[acyl-carrier protein] + Dodecanoyl-ACP (n-C12:0ACP) -> H2O + NADP+ + CO2 + Acyl carrier protein + Cis-tetradec-7-enoyl-[acyl-carrier protein] (n-C14:1)  (cytosol)
   Genes: (BP0813 and BP3306) or (BP2554 and BP3306)
   Note: MetaNetX (MNX) Equation: MNXR82776

11. B-ketoacyl synthetase (octadecanoate) (R_KAS13), EC 2.3.1.41
   23 H+ + 16 NADPH + 8 Malonyl-CoA + Acetyl-CoA -> 7 H2O + 9 CoA + 16 NADP+ + Octadecanoate (n-C18:0) + 8 CO2  (cytosol)
   Genes: BP1163
   Note: MetaNetX (MNX) Equation: MNXR3151

12. B-ketoacyl synthetase (n-C18:1) (R_KAS17)
   22 H+ + 15 NADPH + 8 Malonyl-CoA + Acetyl-CoA -> 7 H2O + 9 CoA + 15 NADP+ + Octadecenoate (n-C18:1) + 8 CO2  (cytosol)
   Genes: BP1163
   Note: MetaNetX (MNX) Equation: MNXR83173

13. B-ketoacyl synthetase (n-C16:1) (R_KAS7)
   19 H+ + 13 NADPH + 7 Malonyl-CoA + Acetyl-CoA -> 6 H2O + 8 CoA + 13 NADP+ + Hexadecenoate (n-C16:1) + 7 CO2  (cytosol)
   Genes: BP1163
   Note: MetaNetX (MNX) Equation: MNXR3163